Urea cycle in Gottschalkia purinilyticum DSM 1384
Subsystem of AGORA2 Gottschalkia purinilyticum DSM 1384, a genome-scale metabolic model of Gottschalkia purinilyticum DSM 1384, version 2.01. It holds 5 reactions and 4 genes.
Reactions are grouped by the subsystem they have in other AGORA2 strains.

reaction | equation | compartment | EC | gene rule | PMID
N-acetylglutamate synthase | Acetyl-CoA + L-glutamate → N-acetyl-L-glutamate(2-) + CoA + H+ | cytoplasm | 2.3.1.1 | CLPU_RS04060 | -
N-acetyl-g-glutamyl-phosphate reductase | 2-acetamido-5-oxopentanoate + NADP+ + phosphate ⇌ N-acetyl-L-gamma-glutamyl phosphate(3-) + H+ + NADPH | cytoplasm | 1.2.1.38 | CLPU_RS04065 | -
L-Glutamate 5-Semialdehyde Dehydratase (Spontaneous) | L-Glutamate 5-semialdehyde → 1-Pyrroline-5-carboxylate + H2O + H+ | cytoplasm | - | - | -
ornithine carbamoyltransferase | Carbamoyl phosphate + Ornithine ⇌ L-citrulline + H+ + phosphate | cytoplasm | 2.1.3.3 | CLPU_RS04005 | -
Spermidine Synthase | S-Adenosylmethioninamine + Putrescine → 5-Methylthioadenosine + H+ + Spermidine | cytoplasm | 2.5.1.16 | CLPU_RS03050 | -

Genes: CLPU_RS04060, CLPU_RS04065, CLPU_RS04005, CLPU_RS03050